One subsystem of bin11_IDBA_re-assembly_contigs.fa_assembly.RAST.mdl (vicru93/Community-scale-metabolic-modelling-in-AD), a genome-scale metabolic model of an organism or community that the file does not name: 3 reactions and 6 genes.
The model file names no subsystems; reactions are grouped by the subsystem or pathway that their identifiers have in BiGG, VMH, KEGG or MetaCyc, so a group may be only a fragment of its pathway.

reaction | equation | compartment | EC | gene rule | PMID
FTRMBARK-RXN | 5-formyl-H4SPT + Methanofurans -> H+ + tetrahydrosarcinapterin + Formyl-methanofurans | cytosol | 2.3.1.- | bin11_IDBA_re-assembly_contigs.fa_assembly.RAST.CDS.2323 and bin11_IDBA_re-assembly_contigs.fa_assembly.RAST.CDS.2323_mRNA | -
MERMBARK-RXN | H+ + 1-[4-({(1R)-1-[(6S,7S)-2-amino-5,7-dimethyl-4-oxo-3,4,5,6,7,8-hexahydropteridin-6-yl]ethyl}amino)phenyl]-5-O-[5-O-({[(2S)-4-carboxylato-1-{[(1S)-1,3-dicarboxylatopropyl]amino}-1-oxobutan-2-yl]oxy}phosphinato)-alpha-DD-ribofuranosyl]-1-deoxy-D-ribitol + Oxidized-Factor-F420 <-> 5,10-Methylene-H4SPT + Reduced-Factor-F420 | cytosol | 1.5.99.-, 1.5.98.- | bin11_IDBA_re-assembly_contigs.fa_assembly.RAST.CDS.2109 and bin11_IDBA_re-assembly_contigs.fa_assembly.RAST.CDS.2109_mRNA | -
MTDMBARK-RXN | 2 H+ + 5,10-Methylene-H4SPT + Oxidized-Factor-F420 <-> methenyl-tetrahydrosarcinapterin + Reduced-Factor-F420 | cytosol | 1.5.99.- | bin11_IDBA_re-assembly_contigs.fa_assembly.RAST.CDS.1432_mRNA and bin11_IDBA_re-assembly_contigs.fa_assembly.RAST.CDS.1432 | -

Genes: bin11_IDBA_re-assembly_contigs.fa_assembly.RAST.CDS.2323, bin11_IDBA_re-assembly_contigs.fa_assembly.RAST.CDS.2323_mRNA, bin11_IDBA_re-assembly_contigs.fa_assembly.RAST.CDS.1432_mRNA, bin11_IDBA_re-assembly_contigs.fa_assembly.RAST.CDS.1432, bin11_IDBA_re-assembly_contigs.fa_assembly.RAST.CDS.2109, bin11_IDBA_re-assembly_contigs.fa_assembly.RAST.CDS.2109_mRNA

Subsystem: methyl-coenzyme M oxidation to CO2